Thiamine metabolism in Rhizobium etli (strain CIAT 652)
Subsystem of Path2Models BMID000000142010, a genome-scale metabolic model of Rhizobium etli (strain CIAT 652). It holds 14 reactions and 19 genes.
The model assigns no subsystems; reactions are grouped by the KEGG pathway of their KEGG reaction, so a group may be only a fragment of its pathway. Arrows are two-way because the pipeline did not curate directions.

reaction | equation | compartment | EC | gene rule | PMID
ATP:thiamine-diphosphate phosphotransferase | Thiamin triphosphate + ADP <=> ATP + Thiamine diphosphate | intracellular | 2.7.4.15, 2.7.6.2 | RHECIAT_CH0004319 | -
ATP:thiamine diphosphotransferase | H(+) + AMP + Thiamine diphosphate <=> ATP + Thiamine | intracellular | 2.7.6.2 | RHECIAT_CH0004319 | -
Thiamin hydrolase | H2O + Thiamine <=> H(+) + 4-amino-5-hydroxymethyl-2-methylpyrimidine + 5-(2-hydroxyethyl)-4-methylthiazole | intracellular | 3.5.99.2 | RHECIAT_CH0000284 | -
R03472 | 4-amino-5-hydroxymethyl-2-methylpyrimidine <=> 5-amino-1-(5-phosphonato-D-ribosyl)imidazol-3-ium | intracellular | - | RHECIAT_PC0000245 | -
ATP:4-amino-5-hydroxymethyl-2-methylpyrimidine 5-phosphotransferase | H(+) + ADP + 4-amino-2-methyl-5-phosphonatomethylpyrimidine(2-) <=> ATP + 4-amino-5-hydroxymethyl-2-methylpyrimidine | intracellular | 2.7.1.49 | RHECIAT_PA0000265 or MetaCyc_GH4T_6053_MONOMER | -
ATP:4-methyl-5-(2-hydroxyethyl)-thiazole 2-phosphotransferase | H(+) + ADP + 4-methyl-5-(2-phosphonatooxyethyl)thiazole(2-) <=> ATP + 5-(2-hydroxyethyl)-4-methylthiazole | intracellular | 2.7.1.50 | RHECIAT_PA0000267 or MetaCyc_GH4T_6055_MONOMER | -
Thiamin-triphosphate phosphohydrolase | Thiamin triphosphate + H2O <=> H(+) + Thiamine diphosphate + phosphate | intracellular | 3.6.1.28 | RHECIAT_CH0004319 | -
ATP:thiamin-phosphate phosphotransferase | ATP + thiamine(1+) monophosphate(2-) <=> ADP + Thiamine diphosphate | intracellular | 2.7.4.16 | - | -
glycine oxidase | 2-iminoacetate <=> glycine | intracellular | 1.4.3.19 | RHECIAT_PC0000246 | -
L-cysteine:[ThiI] sulfurtransferase | L-cysteine zwitterion + [Enzyme]-cysteine <=> L-alanine zwitterion + [Enzyme]-S-sulfanylcysteine | intracellular | 2.8.1.7 | RHECIAT_CH0002358 or RHECIAT_CH0002363 or RHECIAT_PB0000266 | -
ATP:4-amino-2-methyl-5-phosphomethylpyrimidine phosphotransferase | 2-Methyl-4-amino-5-hydroxymethylpyrimidine diphosphate + ADP <=> ATP + 4-amino-2-methyl-5-phosphonatomethylpyrimidine(2-) | intracellular | 2.7.4.7 | RHECIAT_PA0000265 or MetaCyc_GH4T_6053_MONOMER | -
2-methyl-4-amino-5-hydroxymethylpyrimidine-diphosphate:4-methyl-5-(2-phosphoethyl)-thiazole 2-methyl-4-aminopyridine-5-methenyltransferase | H(+) + 2-Methyl-4-amino-5-hydroxymethylpyrimidine diphosphate + 4-methyl-5-(2-phosphonatooxyethyl)thiazole(2-) <=> diphosphate(3-) + thiamine(1+) monophosphate(2-) | intracellular | 2.5.1.3 | RHECIAT_CH0003776 or RHECIAT_PA0000266 or RHECIAT_PC0000248 or MetaCyc_GH4T_6054_MONOMER or MetaCyc_GH4T_4666_MONOMER or MetaCyc_GH4T_3775_MONOMER | -
1-Deoxy-D-xylulose-5-phosphate pyruvate-lyase (carboxylating) | H(+) + pyruvate + D-glyceraldehyde 3-phosphate <=> CO(2) + 1-deoxy-D-xylulose 5-phosphate(2-) | intracellular | 2.2.1.7 | RHECIAT_CH0001005 or MetaCyc_GH4T_1004_MONOMER | -
2-(2-carboxy-4-methylthiazol-5-yl)ethyl phosphate isomerase | 2-(2-carboxy-4-methylthiazol-5-yl)ethyl phosphate <=> (R,Z)- 2-(2-carboxy-4-methylthiazol-5(2H)-ylidene)ethyl phosphate | intracellular | 5.3.99.10 | - | -

Genes: RHECIAT_CH0004319, RHECIAT_CH0000284, RHECIAT_PC0000246, RHECIAT_CH0002358, RHECIAT_CH0002363, RHECIAT_PB0000266, RHECIAT_PC0000245, RHECIAT_PA0000267, MetaCyc_GH4T_6055_MONOMER, RHECIAT_PA0000265, MetaCyc_GH4T_6053_MONOMER, RHECIAT_CH0003776, RHECIAT_PA0000266, RHECIAT_PC0000248, MetaCyc_GH4T_6054_MONOMER, MetaCyc_GH4T_4666_MONOMER, MetaCyc_GH4T_3775_MONOMER, RHECIAT_CH0001005, MetaCyc_GH4T_1004_MONOMER